AGORA2 Acinetobacter lwoffii NIPH 715: Vitamin B2 metabolism
Organism: Acinetobacter lwoffii NIPH 715
13 reactions and 16 genes.

1. 3,4-Dihydroxy-2-butanone-4-phosphate synthase, EC 4.1.99.12
   D-ribulose 5-phosphate(2-) → 3,4-dihydroxy-2-butanone 4-phosphate + Formate + proton  (cytosol)
   Genes: 1217669.3.93_6.peg
   MetaNetX MNXR26412

2. riboflavin synthase, EC 2.5.1.9
   4-(1-D-Ribitylamino)-5-aminouracil + 3,4-dihydroxy-2-butanone 4-phosphate → 6,7-Dimethyl-8-(1-D-ribityl)lumazine + 2 Water + hydrogenphosphate  (cytosol)
   Genes: 1217669.3.94_8.peg
   MetaNetX MNXR82301

3. riboflavin synthase, EC 2.5.1.9
   2 6,7-Dimethyl-8-(1-D-ribityl)lumazine → 4-(1-D-Ribitylamino)-5-aminouracil + Riboflavin  (cytosol)
   Genes: 1217669.3.2717_10.peg
   MetaNetX MNXR84099

4. Riboflavin Kinase, EC 2.7.1.26
   ATP + Riboflavin → ADP + FMN + proton  (cytosol)
   Genes: 1217669.3.231_17_19.peg
   KEGG R00549; MetaNetX MNXR103429

5. FMN Adenylyltransferase, EC 2.7.7.2
   ATP + FMN + proton → Flavin adenine dinucleotide oxidized + Diphosphate  (cytosol)
   Genes: 1217669.3.231_17_19.peg
   Rhea 17240; KEGG R00161; MetaNetX MNXR95501

6. FMN reductase, EC 1.5.1.29
   FMN + proton + Nicotinamide adenine dinucleotide - reduced → Reduced FMN + Nicotinamide adenine dinucleotide  (cytosol)
   Genes: msuE [WP_004647265.1] or F980_RS01640
   MetaNetX MNXR69003

7. diaminohydroxyphosphoribosylaminopryrimidine deaminase (25drapp), EC 3.5.4.26
   2,5-Diamino-6-(ribosylamino)-4-(3H)-pyrimidinone 5-phosphate + Water + proton → 5-Amino-6-(5-phosphoribosylamino)uracil + Ammonium  (cytosol)
   Genes: 1217669.3.2719_2_5.peg

8. 5-amino-6-(5-phosphoribosylamino)uracil reductase, EC 1.1.1.193
   5-Amino-6-(5-phosphoribosylamino)uracil + proton + Nicotinamide adenine dinucleotide phosphate - reduced → 5-Amino-6-(5-phosphoribitylamino)uracil + Nicotinamide adenine dinucleotide phosphate  (cytosol)
   Genes: 1217669.3.2719_2_5.peg
   MetaNetX MNXR745

9. pyrimidine phosphatase, EC 3.1.3.-
   5-Amino-6-(5-phosphoribitylamino)uracil + Water → 4-(1-D-Ribitylamino)-5-aminouracil + hydrogenphosphate  (cytosol)
   Genes: WP_004730399.1
   MetaNetX MNXR4352

10. Ferroxidase, EC 1.16.3.1
   4 Fe2+ + 4 proton + O2 → 4 Fe3+ + 2 Water  (cytosol)
   Genes: F980_RS06410
   MetaNetX MNXR2250

11. GTP cyclohydrolase II, EC 3.5.4.25
   GTP + 3 Water → 2,5-Diamino-6-hydroxy-4-(5-phosphoribosylamino)-pyrimidine + Formate + 2 proton + Diphosphate  (cytosol)
   Genes: 1217669.3."2562.peg or 1217669.3.93_6".peg
   MetaNetX MNXR2835

12. diaminohydroxyphosphoribosylaminopyrimidine deaminase, EC 3.5.4.26
   2,5-Diamino-6-hydroxy-4-(5-phosphoribosylamino)-pyrimidine + Water + proton → 5-Amino-6-(5-phosphoribosylamino)uracil + Ammonium  (cytosol)
   Genes: (F980_RS13625 and F980_RS13625) or (F980_RS00910 or WP_004728993.1)
   MetaNetX MNXR82287

13. GTP diphosphokinase, EC 2.7.6.5
   ATP + GTP → AMP + Guanosine 3-diphosphate 5-triphosphate + proton  (cytosol)
   Genes: F980_RS16345 or F980_RS13110
   MetaNetX MNXR69192

Genes: 1217669.3.2719_2_5.peg, 1217669.3.93_6.peg, F980_RS13625, F980_RS00910, WP_004728993.1, F980_RS06410, 1217669.3.231_17_19.peg, msuE, F980_RS01640, 1217669.3."2562.peg, 1217669.3.93_6".peg, F980_RS16345, F980_RS13110, WP_004730399.1, 1217669.3.94_8.peg, 1217669.3.2717_10.peg